Thiamine Metabolism in an organism or community that the file does not name
Subsystem of iMT1026 (desmondlun/MOST), a genome-scale metabolic model of an organism or community that the file does not name. It holds 18 reactions.

- H+ + 5-amino-1-(5-phospho-D-ribosyl)imidazole -> Phosphate + 4-Amino-5-hydroxymethyl-2-methylpyrimidine + Glycolaldehyde in the cytosol. 4-amino-5-hydroxymethyl-2-methylpyrimidine synthetase, no gene assigned.
- ATP + 4-Amino-5-hydroxymethyl-2-methylpyrimidine -> H+ + ADP + 4-Amino-2-methyl-5-phosphomethylpyrimidine in the cytosol. hydroxymethylpyrimidine kinase (ATP) (EC 2.7.1.49), no gene assigned.
- ATP + 4-Amino-2-methyl-5-phosphomethylpyrimidine -> ADP + 2-Methyl-4-amino-5-hydroxymethylpyrimidine diphosphate in the cytosol. phosphomethylpyrimidine kinase (EC 2.7.4.7), no gene assigned.
- H+ + 4-Methyl-5-(2-phosphoethyl)-thiazole + 2-Methyl-4-amino-5-hydroxymethylpyrimidine diphosphate -> Diphosphate + Thiamin monophosphate in the cytosol. thiamine-phosphate diphosphorylase (EC 2.5.1.3), no gene assigned.
- ATP + Thiamin monophosphate <-> ADP + Thiamine diphosphate in the cytosol. thiamine-phosphate kinase, no gene assigned.
- ATP + Thiamine diphosphate -> ADP + Thiamin triphosphate in the cytosol. thiamine-diphosphate kinase (EC 2.7.4.15, 2.7.6.2), no gene assigned.
- H2O + Thiamin monophosphate -> Phosphate + Thiamine in the cytosol. thiamin phosphatase (EC 3.1.3.2), no gene assigned.
- H2O + Thiamine -> H+ + 4-Methyl-5-(2-hydroxyethyl)-thiazole + 4-Amino-5-hydroxymethyl-2-methylpyrimidine in the cytosol. thiaminase (EC 3.5.99.2), no gene assigned.
- ATP + 4-Methyl-5-(2-hydroxyethyl)-thiazole -> H+ + ADP + 4-Methyl-5-(2-phosphoethyl)-thiazole in the cytosol. hydroxyethylthiazole kinase (EC 2.7.1.50), no gene assigned.
- ATP + Thiamine -> H+ + AMP + Thiamine diphosphate in the cytosol. thiamine diphosphokinase (EC 2.7.6.2), no gene assigned.
- Pyridoxal 5'-phosphate + L-Histidine -> 4-Amino-2-methyl-5-phosphomethylpyrimidine in the cytosol. Pyrimidine moiety synthesis, no gene assigned.
- H2O + Oxygen + D-Alanine -> Ammonium + Pyruvate + H2O2 in the cytosol. D-alanine oxidase, no gene assigned.
- H2O + Oxygen + D-Phenylalanine <-> Ammonium + H2O2 + Phenylpyruvate in the cytosol. D-phenylalanine oxidase, no gene assigned.
- 2 H2O + Thiamine diphosphate -> 2 Phosphate + H+ + Thiamine in the extracellular space. thiamin diphosphatase, extracellular (EC 3.1.3.2), no gene assigned.
- H2O + Thiamin monophosphate -> Phosphate + Thiamine in the extracellular space. thiamin phosphatase, extracellular (EC 3.1.3.2), no gene assigned.
- H+ + Glycine + L-Cysteine + O-Acetyl-L-homoserine + D-Xylulose 5-phosphate -> 3 H2O + CO2 + Ammonium + Pyruvate + Acetate + 4-Aminobutanoate + 4-Methyl-5-(2-phosphoethyl)-thiazole in the cytosol. thiazole phosphate synthesis (xylulose 5-phosphate), yeast-specific, no gene assigned.
- H+ + alpha-D-Ribose 5-phosphate + Glycine + L-Cysteine + O-Acetyl-L-homoserine -> 3 H2O + CO2 + Ammonium + Pyruvate + Acetate + 4-Aminobutanoate + 4-Methyl-5-(2-phosphoethyl)-thiazole in the cytosol. thiazole phosphate synthesis (ribose 5-phosphate), yeast-specifc, no gene assigned.
- L-Cysteine + [Enzyme]-cysteine -> L-Alanine + [Enzyme]-S-sulfanylcysteine in the mitochondria. cysteine synthase, no gene assigned.